One subsystem of output_orthofinder_from_ec042 (PaulineGHG/aucomana), a genome-scale metabolic model of an organism or community that the file does not name: 5 reactions and 5 genes.

- ATP + pyridoxine => H+ + ADP + pyridoxine 5'-phosphate in the cytosol. pyridoxine kinase, encoded by (ECIAI1_2476) or (ECIAI1_1688).
- dioxygen + pyridoxine 5'-phosphate => hydrogen peroxide + pyridoxal 5'-phosphate in the cytosol. pyridoxamine 5'-phosphate oxidase, encoded by ECIAI1_1690.
- 5-phospho-β-D-ribosylamine + L-glutamate + diphosphate <=> 5-phospho-α-D-ribose 1-diphosphate + L-glutamine + H2O in the cytosol. amidophosphoribosyltransferase, encoded by ECIAI1_2389.
- pyridoxal + ATP => pyridoxal 5'-phosphate + H+ + ADP in the cytosol. pyridoxine kinase, encoded by (ECIAI1_2476) or (ECIAI1_1688).
- 4-amino-2-methyl-5-(phosphooxymethyl)pyrimidine + ATP => 4-amino-2-methyl-5-(diphosphooxymethyl)pyrimidine + ADP in the cytosol. phosphomethylpyrimidine kinase, encoded by ECIAI1_2177.

Subsystem: 4-amino-2-methyl-5-diphosphomethylpyrimidine biosynthesis II